Lactobacillus salivarius strain 866_LSAL (Tjmoutinho/Lactobacillus): Fatty acid biosynthesis
Organism: Ligilactobacillus salivarius
18 reactions and 5 genes.
The model file names no subsystems; reactions are grouped by the subsystem or pathway that their identifiers have in BiGG, VMH, KEGG or MetaCyc, so a group may be only a fragment of its pathway.

1. Dodecanoyl-[acyl-carrier protein]:malonyl-CoA C-acyltransferase(decarboxylating, oxoacyl- and enoyl-reducing) (rxn05324_c), EC 1.3.1.9, 2.3.1.86
   NADH + 2 H+ + (2E)-Dodecenoyl-[acp] -> NAD + Dodecanoyl-ACP  (cytosol)
   Genes: 1624_._27_._peg_._1655

2. dodecanoyl-[acyl-carrier-protein]:malonyl-[acyl-carrier-protein] C-acyltransferase (decarboxylating) (rxn05345_c), EC 2.3.1.179, 2.3.1.180, 2.3.1.41
   Dodecanoyl-ACP + Malonyl-acyl-carrierprotein- -> CO2 + 3-oxotetradecanoyl-acp + ACP  (cytosol)
   Genes: (1624_._27_._peg_._1380 or 1624_._27_._peg_._1665) and 1624_._27_._peg_._1661

3. [Acyl-carrier-protein] acetyltransferase (rxn05458_c)
   CoA + H+ + hexadecanoyl-acp <-> Palmitoyl-CoA + ACP  (cytosol)
   Genes: 1624_._27_._peg_._1663

4. Malonyl-CoA:[acyl-carrier-protein] S-malonyltransferase (rxn05465_c), EC 2.3.1.39, 2.3.1.85, 2.3.1.86
   H+ + Malonyl-CoA + ACP <-> CoA + Malonyl-acyl-carrierprotein-  (cytosol)
   Genes: 1624_._27_._peg_._1663

5. butyryl-[acyl-carrier protein]:malonyl-[acyl-carrier-protein] C-acyltransferase (decarboxylating) (rxn05346_c), EC 2.3.1.179, 2.3.1.180, 2.3.1.41
   Butyryl-ACP + Malonyl-acyl-carrierprotein- -> CO2 + 3-Oxohexanoyl-[acp] + ACP  (cytosol)
   Genes: (1624_._27_._peg_._1380 or 1624_._27_._peg_._1665) and 1624_._27_._peg_._1661

6. acetyl-CoA:[acyl-carrier-protein] S-acetyltransferase (rxn05349_c), EC 2.3.1.179, 2.3.1.180, 2.3.1.38
   Acetyl-CoA + ACP <-> CoA + Acetyl-ACP  (cytosol)
   Genes: (1624_._27_._peg_._1380 or 1624_._27_._peg_._1665) and 1624_._27_._peg_._1661

7. Acyl-[acyl-carrier-protein]:malonyl-[acyl-carrier-protein] C-acyltransferase (decarboxylating) (rxn05347_c), EC 2.3.1.179, 2.3.1.180, 2.3.1.41
   Malonyl-acyl-carrierprotein- + Acetyl-ACP -> CO2 + Acetoacetyl-ACP + ACP  (cytosol)
   Genes: (1624_._27_._peg_._1380 or 1624_._27_._peg_._1665) and 1624_._27_._peg_._1661

8. hexanoyl-[acyl-carrier protein]:malonyl-[acyl-carrier-protein] C-acyltransferase (decarboxylating) (rxn05350_c), EC 2.3.1.179, 2.3.1.180, 2.3.1.41
   H+ + Hexanoyl-ACP + Malonyl-acyl-carrierprotein- -> CO2 + 3-oxooctanoyl-acp + ACP  (cytosol)
   Genes: (1624_._27_._peg_._1380 or 1624_._27_._peg_._1665) and 1624_._27_._peg_._1661

9. Decanoyl-[acyl-carrier protein]:malonyl-[acyl-carrier-protein] C-acyltransferase (decarboxylating) (rxn05348_c), EC 2.3.1.179, 2.3.1.180, 2.3.1.41
   Decanoyl-ACP + Malonyl-acyl-carrierprotein- -> CO2 + 3-oxododecanoyl-acp + ACP  (cytosol)
   Genes: (1624_._27_._peg_._1380 or 1624_._27_._peg_._1665) and 1624_._27_._peg_._1661

10. Tetradecanoyl-[acyl-carrier protein]:malonyl-[acyl-carrier-protein] C-acyltransferase (decarboxylating) (rxn05344_c), EC 2.3.1.179, 2.3.1.180, 2.3.1.41
   Myristoyl-ACP + Malonyl-acyl-carrierprotein- -> CO2 + 3-oxohexadecanoyl-acp + ACP  (cytosol)
   Genes: (1624_._27_._peg_._1380 or 1624_._27_._peg_._1665) and 1624_._27_._peg_._1661

11. Octanoyl-[acyl-carrier protein]:malonyl-[acyl-carrier-protein] C-acyltransferase (decarboxylating) (rxn05343_c), EC 2.3.1.179, 2.3.1.180, 2.3.1.41
   Octanoyl-ACP + Malonyl-acyl-carrierprotein- -> CO2 + 3-oxodecanoyl-acp + ACP  (cytosol)
   Genes: (1624_._27_._peg_._1380 or 1624_._27_._peg_._1665) and 1624_._27_._peg_._1661

12. Decanoyl-[acyl-carrier protein]:malonyl-CoA C-acyltransferase(decarboxylating, oxoacyl- and enoyl-reducing) (rxn05327_c), EC 1.3.1.9, 2.3.1.86
   NADH + 2 H+ + (2E)-Decenoyl-[acp] -> NAD + Decanoyl-ACP  (cytosol)
   Genes: 1624_._27_._peg_._1655

13. Butyryl-[acyl-carrier protein]:malonyl-CoA C-acyltransferase(decarboxylating, oxoacyl- and enoyl-reducing) (rxn05322_c), EC 1.3.1.9, 2.3.1.86
   NADH + 2 H+ + But-2-enoyl-[acyl-carrier protein] -> NAD + Butyryl-ACP  (cytosol)
   Genes: 1624_._27_._peg_._1655

14. rxn07579 (rxn07579_c), EC 1.3.1.-, 1.3.1.9
   NADH + H+ + (2E)-Octadecenoyl-[acp] <-> NAD + Stearoyl-[acyl-carrier protein]  (cytosol)
   Genes: 1624_._27_._peg_._1655

15. Octanoyl-[acyl-carrier protein]:malonyl-CoA C-acyltransferase(decarboxylating, oxoacyl- and enoyl-reducing) (rxn05325_c), EC 1.3.1.9, 2.3.1.86
   NADH + H+ + (2E)-Octenoyl-[acp] -> NAD + Octanoyl-ACP  (cytosol)
   Genes: 1624_._27_._peg_._1655

16. Hexadecanoyl-[acyl-carrier protein]:malonyl-CoA C-acyltransferase(decarboxylating, oxoacyl- and enoyl-reducing) (rxn05328_c), EC 1.3.1.9, 2.3.1.86
   NADH + H+ + (2E)-Hexadecenoyl-[acp] -> NAD + hexadecanoyl-acp  (cytosol)
   Genes: 1624_._27_._peg_._1655

17. Tetradecanoyl-[acyl-carrier protein]:malonyl-CoA C-acyltransferase(decarboxylating, oxoacyl- and enoyl-reducing) (rxn05323_c), EC 1.3.1.9, 2.3.1.86
   NADH + 2 H+ + (2E)-Tetradecenoyl-[acp] -> NAD + Myristoyl-ACP  (cytosol)
   Genes: 1624_._27_._peg_._1655

18. Hexanoyl-[acyl-carrier protein]:malonyl-CoA C-acyltransferase(decarboxylating, oxoacyl- and enoyl-reducing) (rxn05326_c), EC 1.3.1.9, 2.3.1.86
   NADH + H+ + (2E)-Hexenoyl-[acp] -> NAD + Hexanoyl-ACP  (cytosol)
   Genes: 1624_._27_._peg_._1655

Genes: 1624_._27_._peg_._1380, 1624_._27_._peg_._1665, 1624_._27_._peg_._1661, 1624_._27_._peg_._1655, 1624_._27_._peg_._1663